Cardiolipin Biosynthesis CL(22:5(4Z,7Z,10Z,13Z,16Z)/16:1(9Z)/22:5(4Z,7Z,10Z,13Z,16Z)/22:5(7Z,10Z,13Z,16Z,19Z)) (SMP0072271, PW073287)

Organism: Mus musculus
Category: Metabolic

Summary:
Cardiolipin (CL) is an important component of the inner mitochondrial membrane where it constitutes about 20% of the total lipid composition. It is essential for the optimal function of numerous enzymes that are involved in mitochondrial energy metabolism (Wikipedia). Cardiolipin biosynthesis occurs mainly in the mitochondria, but there also exists an alternative synthesis route for CDP-diacylglycerol that takes place in the endoplasmic reticulum. This second route may supplement this pathway. All membrane-localized enzymes are coloured dark green in the image. First, dihydroxyacetone phosphate (or glycerone phosphate) from glycolysis is used by the cytosolic enzyme glycerol-3-phosphate dehydrogenase [NAD(+)] to synthesize sn-glycerol 3-phosphate. Second, the mitochondrial outer membrane enzyme glycerol-3-phosphate acyltransferase esterifies an acyl-group to the sn-1 position of sn-glycerol 3-phosphate to form 1-acyl-sn-glycerol 3-phosphate (lysophosphatidic acid or LPA). Third, the enzyme 1-acyl-sn-glycerol-3-phosphate acyltransferase converts LPA into phosphatidic acid (PA or 1,2-diacyl-sn-glycerol 3-phosphate) by esterifying an acyl-group to the sn-2 position of the glycerol backbone. PA is then transferred to the inner mitochondrial membrane to continue cardiolipin synthesis. Fourth, magnesium-dependent phosphatidate cytidylyltransferase catalyzes the conversion of PA into CDP-diacylglycerol. Fifth, CDP-diacylglycerol--glycerol-3-phosphate 3-phosphatidyltransferase synthesizes phosphatidylglycerophosphate (PGP). Sixth, phosphatidylglycerophosphatase and protein-tyrosine phosphatase dephosphorylates PGP to form phosphatidylglycerol (PG). Last, cardiolipin synthase catalyzes the synthesis of cardiolipin by transferring a phosphatidyl group from a second CDP-diacylglycerol to PG. It requires a divalent metal cation cofactor.

Steps:
1. NADH + Dihydroxyacetone phosphate + Hydrogen Ion => NAD + Glycerol 3-phosphate; catalysed by Glycerol-3-phosphate dehydrogenase [NAD(+)], cytoplasmic (Gpd1)
2. Osbondoyl-CoA + Glycerol 3-phosphate => Coenzyme A + LPA(22:5(4Z,7Z,10Z,13Z,16Z)/0:0); catalysed by Glycerol-3-phosphate acyltransferase 1, mitochondrial (Gpam)
3. LPA(22:5(4Z,7Z,10Z,13Z,16Z)/0:0) + Palmitoleyl-CoA => Coenzyme A + PA(22:5(4Z,7Z,10Z,13Z,16Z)/16:1(9Z)); catalysed by 1-acyl-sn-glycerol-3-phosphate acyltransferase epsilon (Agpat5)
4. Transport: PA(22:5(4Z,7Z,10Z,13Z,16Z)/16:1(9Z)) [Mitochondrial Outer Membrane] => PA(22:5(4Z,7Z,10Z,13Z,16Z)/16:1(9Z)) [Mitochondrial Inner Membrane]
5. Cytidine triphosphate + PA(22:5(4Z,7Z,10Z,13Z,16Z)/16:1(9Z)) => CDP-DG(22:5(4Z,7Z,10Z,13Z,16Z)/16:1(9Z)) + Pyrophosphate; catalysed by Phosphatidate cytidylyltransferase 2 (Cds2); EC 2.7.7.41
6. CDP-DG(22:5(4Z,7Z,10Z,13Z,16Z)/16:1(9Z)) + Glycerol 3-phosphate => Cytidine monophosphate + PGP(22:5(4Z,7Z,10Z,13Z,16Z)/16:1(9Z)); catalysed by CDP-diacylglycerol--glycerol-3-phosphate 3-phosphatidyltransferase, mitochondrial (Pgs1); EC 2.7.8.5
7. Water + PGP(22:5(4Z,7Z,10Z,13Z,16Z)/16:1(9Z)) => PG(22:5(4Z,7Z,10Z,13Z,16Z)/16:1(9Z)) + Phosphate; catalysed by Phosphatidylglycerophosphatase and protein-tyrosine phosphatase 1 (Ptpmt1)
8. PG(22:5(4Z,7Z,10Z,13Z,16Z)/16:1(9Z)) + CDP-DG(22:5(4Z,7Z,10Z,13Z,16Z)/22:5(7Z,10Z,13Z,16Z,19Z)) => Cytidine monophosphate + CL(22:5(4Z,7Z,10Z,13Z,16Z)/16:1(9Z)/22:5(4Z,7Z,10Z,13Z,16Z)/22:5(7Z,10Z,13Z,16Z,19Z)); catalysed by Cardiolipin synthase (CMP-forming) (Crls1)

Linked pathways:
Glycolysis via Dihydroxyacetone phosphate

Proteins:
Glycerol-3-phosphate acyltransferase 1, mitochondrial (Gpam, Q61586); Phosphatidylglycerophosphatase and protein-tyrosine phosphatase 1 (Ptpmt1, Q66GT5); CDP-diacylglycerol--glycerol-3-phosphate 3-phosphatidyltransferase, mitochondrial (Pgs1, Q8BHF7); Phosphatidate cytidylyltransferase 2 (Cds2, Q99L43); 1-acyl-sn-glycerol-3-phosphate acyltransferase epsilon (Agpat5, Q9D1E8); Cardiolipin synthase (CMP-forming) (Crls1, Q80ZM8); Glycerol-3-phosphate dehydrogenase [NAD(+)], cytoplasmic (Gpd1, P13707)

Metabolites:
CDP-DG(22:5(4Z,7Z,10Z,13Z,16Z)/16:1(9Z)); CDP-DG(22:5(4Z,7Z,10Z,13Z,16Z)/22:5(7Z,10Z,13Z,16Z,19Z)); CL(22:5(4Z,7Z,10Z,13Z,16Z)/16:1(9Z)/22:5(4Z,7Z,10Z,13Z,16Z)/22:5(7Z,10Z,13Z,16Z,19Z)); Coenzyme A; Cytidine monophosphate; Cytidine triphosphate; Dihydroxyacetone phosphate; Glycerol 3-phosphate; Hydrogen Ion; LPA(22:5(4Z,7Z,10Z,13Z,16Z)/0:0); NAD; NADH; Osbondoyl-CoA; PA(22:5(4Z,7Z,10Z,13Z,16Z)/16:1(9Z)); PG(22:5(4Z,7Z,10Z,13Z,16Z)/16:1(9Z)); PGP(22:5(4Z,7Z,10Z,13Z,16Z)/16:1(9Z)); Palmitoleyl-CoA; Phosphate; Pyrophosphate; Water